AGORA2 Cutibacterium acnes HL027PA1: Vitamin B12 metabolism
Organism: Cutibacterium acnes HL027PA1
28 reactions and 29 genes.

1. Cobinamide adenyltransferase, EC 2.5.1.17
   ATP + Cobinamide + H+ <-> Adenosyl cobinamide + triphosphate(5-)  (cytosol)
   Genes: HMPREF9609_RS02465

2. Adenosyl cobinamide kinase, EC 2.7.1.156
   Adenosyl cobinamide + ATP -> Adenosyl cobinamide phosphate + ADP + H+  (cytosol)
   Genes: WP_002519768.1 or HMPREF9609_RS04660 or HMPREF9609_RS04670

3. Adenosyl cobinamide phosphate guanyltransferase, EC 2.7.1.156
   Adenosyl cobinamide phosphate + GTP + H+ -> Adenosine-GDP-cobinamide + Diphosphate  (cytosol)
   Genes: 765111.3.1918_35.peg

4. Adenosylcobalamin 5-phosphate synthase, EC 3.1.3.73
   Adenosine-GDP-cobinamide + N1-(alpha-D-ribosyl)-5,6-dimethylbenzimidazole -> Adenosylcobalamin + GMP + H+  (cytosol)
   Genes: 765111.3.1919_37.peg

5. Adenosyl cobinamide kinase (GTP), EC 2.7.1.156
   Adenosyl cobinamide + GTP -> Adenosyl cobinamide phosphate + GDP + H+  (cytosol)
   Genes: HMPREF9609_RS04660 or WP_002519768.1 or HMPREF9609_RS04670

6. precorrin-3B C17-methyltransferase, EC 2.1.1.131
   S-Adenosyl-L-methionine + cobalt-precorrin 3 -> S-Adenosyl-L-homocysteine + cobalt-precorrin 4  (cytosol)
   Genes: 765111.3.1899_9.peg

7. S adenosyl L methionine precorrin 1 C methyltransferase
   S-Adenosyl-L-methionine + Precorrin 1 <-> S-Adenosyl-L-homocysteine + dihydrosirohydrochlorin  (cytosol)
   Genes: HMPREF9609_RS02980 or HMPREF9609_RS02530 or HMPREF9609_RS02455

8. S adenosyl L methionine uroporphyrinogen III C methyltransferase
   S-Adenosyl-L-methionine + Uroporphyrinogen III <-> S-Adenosyl-L-homocysteine + H+ + Precorrin 1  (cytosol)
   Genes: HMPREF9609_RS02980 or HMPREF9609_RS02455 or HMPREF9609_RS02530

9. precorrin-2 C20-methyltransferase, EC 2.1.1.130
   S-Adenosyl-L-methionine + dihydrosirohydrochlorin -> S-Adenosyl-L-homocysteine + H+ + Precorrin 3 A  (cytosol)
   Genes: 765111.3.1897.peg

10. sirohydrochlorin dehydrogenase (NAD), EC 1.3.1.76, 2.1.1.107
   dihydrosirohydrochlorin + NAD+ -> H+ + NADH + sirohydrochlorin  (cytosol)
   Genes: 765111.3.1804_2.peg or 765111.3.1900_1_2.peg or 765111.3.1900_1_2.peg or 765111.3.1916_2.peg

11. sirohydrochlorin ferrochelatase, EC 2.1.1.107, 1.3.1.76, 4.99.1.4
   Fe2+ + sirohydrochlorin -> 3 H+ + Siroheme  (cytosol)

12. precorrin-6A reductase, EC 1.3.1.54
   cobalt-precorrin 6 + H+ + NADPH -> cobalt-dihydro-precorrin 6 + NADP+  (cytosol)
   Genes: 765111.3.1917_15.peg

13. precorrin-6Y C5,15-methyltransferase (decarboxylating), EC 2.1.1.132
   2 S-Adenosyl-L-methionine + cobalt-dihydro-precorrin 6 -> 2 S-Adenosyl-L-homocysteine + CO2 + cobalt-precorrin 8 + H+  (cytosol)
   Genes: 765111.3.1913_21.peg

14. precorrin-8X methylmutase, EC 5.4.1.2
   cobalt-precorrin 8 <-> Cobyrinate  (cytosol)
   Genes: 765111.3.1907_24.peg

15. Cob(II)yrinate a,c-diamide synthase (glutamine-hydrolysing), EC 6.3.1.-
   2 ATP + Cobyrinate + 2 L-glutamine + H2O -> 2 ADP + Cob(II)yrinate a,c diamide + 2 L-glutamate + H+ + Diphosphate  (cytosol)
   Genes: 765111.3.1915_27.peg

16. cob(II)yrinic acid a,c-diamide reductase, EC 1.16.8.1
   2 Cob(II)yrinate a,c diamide + NADH -> 2 Cob(I)yrinate a,c diamide + H+ + NAD+  (cytosol)
   Genes: HMPREF9609_RS06585

17. cob(I)yrinic acid a,c-diamide adenosyltransferase, EC 2.5.1.17
   ATP + Cob(I)yrinate a,c diamide + H+ -> Adenosyl cobyrinate diamide + triphosphate(5-)  (cytosol)
   Genes: 765111.3.1334_31.peg or 765111.3.1914_31.peg

18. adenosylcobyric acid synthase (glutamine-hydrolysing), EC 6.3.5.10
   Adenosyl cobyrinate diamide + 4 ATP + 4 L-glutamine + 4 H2O -> adenosyl-cobyric acid + 4 ADP + 4 L-glutamate + 4 H+ + 4 phosphate  (cytosol)
   Genes: 765111.3.1896.peg

19. adenosylcobinamide-phosphate synthase, EC 6.3.1.10
   adenosyl-cobyric acid + D-1-Aminopropan-2-ol O-phosphate + ATP -> Adenosyl cobinamide phosphate + ADP + H+ + phosphate  (cytosol)
   Genes: 765111.3.1895_33.peg

20. Oxygen Independent coproporphyrinogen-III oxidase, EC 1.3.99.22
   2 S-Adenosyl-L-methionine + Coproporphyrinogen III -> 2 CO2 + 2 5-Deoxyadenosine + 2 L-methionine + Protoporphyrinogen IX  (cytosol)

21. precorrin-3B C17-methyltransferase, EC 2.1.1.131
   S-Adenosyl-L-methionine + Precorrin 3B -> S-Adenosyl-L-homocysteine + 3 H+ + Precorrin 4  (cytosol)
   Genes: 765111.3.1899_9.peg

22. precorrin-4 C11-methyltransferase, EC 2.1.1.133
   S-Adenosyl-L-methionine + Precorrin 4 -> S-Adenosyl-L-homocysteine + H+ + Precorrin 5  (cytosol)
   Genes: 765111.3.1898.peg

23. Precorrin 5 <=> Precorrin 6X, EC 2.1.1.152
   S-Adenosyl-L-methionine + H2O + Precorrin 5 -> Acetate + S-Adenosyl-L-homocysteine + H+ + Precorrin 6A  (cytosol)
   Genes: 765111.3.781.peg

24. precorrin-6A reductase, EC 1.3.1.54
   H+ + NADPH + Precorrin 6A -> NADP+ + Precorrin 6B  (cytosol)
   Genes: 765111.3.1917_15.peg

25. precorrin-8X methylmutase, EC 5.4.1.2
   H+ + Precorrin 8 -> Hydrogenobyrinate  (cytosol)
   Genes: 765111.3.1907_24.peg

26. Hydrogenobyrinate  <=> Hydrogenobyrinate a,c diamide, EC 6.3.5.9, 6.3.5.11
   2 ATP + 2 L-glutamine + H2O + Hydrogenobyrinate -> 2 ADP + 2 L-glutamate + H+ + Hydrogenobyrinate a,c diamide + Diphosphate  (cytosol)
   Genes: 765111.3.1915_27.peg

27. cobaltochelatase, EC 6.6.1.2
   ATP + Co2+ + H2O + Hydrogenobyrinate a,c diamide -> ADP + Cob(II)yrinate a,c diamide + 3 H+ + phosphate  (cytosol)
   Genes: 765111.3.1586_48.peg or 765111.3.1587_48_47.peg or 765111.3.1587_48_47.peg or 765111.3.877_48_47.peg or 765111.3.877_48_47.peg or 765111.3.878_48_47.peg or 765111.3.878_48_47.peg

28. alpha-ribazole 5-phosphate phosphatase, EC 3.1.3.-
   N1-(5-Phospho-alpha-D-ribosyl)-5,6-dimethylbenzimidazole + H2O -> phosphate + N1-(alpha-D-ribosyl)-5,6-dimethylbenzimidazole  (cytosol)